1321939.6 (emmamglass/PATHGENN): Selenocompound metabolism
Organism: Helicobacter pylori UM037
6 reactions and 13 genes.
The model file names no subsystems; reactions are grouped by the subsystem or pathway that their identifiers have in BiGG, VMH, KEGG or MetaCyc, so a group may be only a fragment of its pathway.
Identifiers like hpyi:K750_02620 are KEGG genes, often of other species, which seem to stand in for this genome's matching genes.

- Selenite + 3 NADPH + 4 H+ ⇌ Selenide + 3 H2O + 3 NADP in the cytosol. Hydrogen selenide:NADP+ oxidoreductase (EC 1.8.1.-, 1.8.1.9), encoded by hpyi:K750_02620 or mhad:B586_16720 or tsh:Tsac_0928 or hpyi:K750_04810.
- Methylselenic acid + 2 NADPH + 3 H+ ⇌ Methaneselenol + 2 H2O + 2 NADP in the cytosol. methaneselenol:NADP+ oxidoreductase (EC 1.8.1.9), encoded by hpyi:K750_02620 or mhad:B586_16720 or tsh:Tsac_0928 or hpyi:K750_04810.
- Selenate + ATP ⇌ PPi + Adenylylselenate in the cytosol. ATP:selenate adenylyltransferase (EC 2.7.7.4), encoded by pmob:HG718_01310 or aol:S58_11700 or ccoi:YSU_00810 or ahu:A6A40_03165 or fla:SY85_11130 or bra:BRADO1063.
- Selenocystathionine + H2O ⇌ NH3 + Pyruvate + Selenohomocysteine in the cytosol. Selenocystathionine L-homocysteine-lyase (deaminating) (EC 4.4.1.8), encoded by hpyi:K750_09475.
- 5-Methyltetrahydropteroyltri-L-glutamate + Selenohomocysteine ⇌ Tetrahydropteroyltri-L-glutamate + Selenomethionine in the cytosol. 5-methyltetrahydropteroyltri-L-glutamate:L-selenohomocysteine Se-methyltransferase (EC 2.1.1.13, 2.1.1.14), encoded by daa:AKL17_2636.
- Selenophosphate + L-Seryl-tRNA(Sec) ⇌ L-Selenocysteinyl-tRNA(Sec) + Phosphate + 2 H+ in the cytosol. Selenocysteine synthase (EC 2.9.1.1), encoded by hpyi:K750_01065.

Genes: hpyi:K750_02620, mhad:B586_16720, tsh:Tsac_0928, hpyi:K750_04810, daa:AKL17_2636, pmob:HG718_01310, aol:S58_11700, ccoi:YSU_00810, ahu:A6A40_03165, fla:SY85_11130, bra:BRADO1063, hpyi:K750_09475, hpyi:K750_01065